Starch metabolism in an organism or community that the file does not name
Subsystem of NT5002 (franciscozorrilla/melanie_screen_GEMs), a genome-scale metabolic model of an organism or community that the file does not name. It holds 3 reactions and 2 genes.
The model file names no subsystems; reactions are grouped by the subsystem or pathway that their identifiers have in BiGG, VMH, KEGG or MetaCyc, so a group may be only a fragment of its pathway.

1. Starch hydrolysis by alpha-1,4-amylase and alpha-1,6 pullulanase
   499 H2O + Starch n=1200 repeat units (300 repeat units amylose, 900 repeat units amylopectin, corresponds to potatoe starch) → 100 D-Glucose + 100 Maltose + 300 Maltotriose  (extracellular space)
   Genes: NZ_CP072255_1_524 and NZ_CP072255_1_641

2. Amylose hydrolysis by alpha-1,4-amylase
   199 H2O + Amylose (n=300 repeat units, alpha-1,4-glc) → 100 D-Glucose + 100 Maltose  (extracellular space)
   Genes: NZ_CP072255_1_641

3. Pullulane hydrolysis by alpha-1,6 pullulanase and ?
   399 H2O + Pullulan (n=1200 repeat units, alpha-1,4 and alph-1,6 bounds) → 400 Maltotriose  (extracellular space)
   Genes: NZ_CP072255_1_524

Genes: NZ_CP072255_1_524, NZ_CP072255_1_641